One subsystem of AGORA2 Escherichia coli 2762100, a genome-scale metabolic model of Escherichia coli 2762100, version 2.01: 28 reactions and 56 genes.

1. 2-O-alpha-mannosyl-6-phosphate-D-glycerate hydrolase
   H2O + 2(alpha-D-Mannosyl-6-phosphate)-D-glycerate <-> D-glycerate + D-Mannose 6-phosphate  (cytosol)
   Genes: WP_000648976.1

2. Mannose-6-Phosphate Isomerase, EC 5.3.1.8
   D-Mannose 6-phosphate <-> D-Fructose 6-phosphate  (cytosol)
   Genes: EC2762100_RS16280 or WP_001170664.1 or EC2762100_RS13740
   KEGG R01819; MetaNetX MNXR101382

3. ADP:D-fructose-6-phosphate 1-phosphotransferase
   ADP + D-Fructose 6-phosphate <-> AMP + D-Fructose 1,6-bisphosphate + H+  (cytosol)
   Genes: EC2762100_RS00635 or EC2762100_RS04560 or WP_000350265.1 or WP_005765305.1 or WP_001300603.1

4. mannitol-1-phosphate 5-dehydrogenase, EC 1.1.1.17
   D-Mannitol 1-phosphate + NAD+ <-> D-Fructose 6-phosphate + H+ + NADH  (cytosol)
   Genes: (WP_001512089.1 or WP_071598272.1_A or WP_071598272.1_B or WP_071524900.1 or WP_071525045.1 or EC2762100_RS05355 or WP_071598270.1) or (WP_071598270.1 or EC2762100_RS05355 or WP_071598272.1_A or WP_071524900.1 or WP_071598272.1_B or WP_071525045.1 or WP_001512089.1)
   MetaNetX MNXR83262

5. sorbitol-6-phosphate dehydrogenase, EC 1.1.1.140
   NAD+ + D-Sorbitol 6-phosphate <-> D-Fructose 6-phosphate + H+ + NADH  (cytosol)
   Genes: EC2762100_RS10265 or EC2762100_RS10265
   MetaNetX MNXR84172

6. Phosphomannomutase, EC 5.4.2.8
   D-Mannose 1-phosphate <-> D-Mannose 6-phosphate  (cytosol)
   Genes: EC2762100_RS13745
   Rhea 11143; KEGG R01818; MetaNetX MNXR101729

7. D-Fructose 2-phosphate phosphatase
   beta-D-Fructose 2-phosphate + H2O <-> D-Fructose + H+ + phosphate  (cytosol)
   Genes: WP_001299673.1

8. Hexokinase (D-Fructose:ATP), EC 2.7.1.1, 2.7.1.4
   ATP + D-Fructose -> ADP + D-Fructose 6-phosphate + H+  (cytosol)
   KEGG R00867; MetaNetX MNXR100614

9. Ketohexokinase, EC 2.7.1.3
   ATP + D-Fructose -> ADP + D-Fructose 1-phosphate + H+  (cytosol)
   Genes: EC2762100_RS03285
   Rhea 18148; KEGG R00866; MetaNetX MNXR100936

10. D-Fructose 1-Phosphate D-Glyceraldehyde-3-Phosphate-Lyase, EC 4.1.2.13
   D-Fructose 1-phosphate <-> Dihydroxyacetone phosphate + D-Glyceraldehyde  (cytosol)
   Genes: EC2762100_RS09225 or WP_000440781.1
   Rhea 30854; KEGG R02568; MetaNetX MNXR99460

11. L-fuculose 1-phosphate aldolase, EC 4.1.2.17
   L-Fuculose 1-phosphate <-> Dihydroxyacetone phosphate + (S)-lactaldehyde  (cytosol)
   Genes: EC2762100_RS09770 or EC2762100_RS07695
   MetaNetX MNXR82812

12. Rhamnulose-1-phosphate aldolase, EC 4.1.2.19
   L-Rhamnulose 1-phosphate <-> Dihydroxyacetone phosphate + (S)-lactaldehyde  (cytosol)
   Genes: WP_001179745.1 or EC2762100_RS03780
   MetaNetX MNXR84117

13. Triokinase, EC 2.7.1.28
   ATP + D-Glyceraldehyde -> ADP + Glyceraldehyde 3-phosphate + H+  (cytosol)
   Genes: EC2762100_RS21730
   KEGG R01059; MetaNetX MNXR104940

14. xylose isomerase, EC 5.3.1.5
   D-glucose <-> D-Fructose  (cytosol)
   Genes: (WP_005761013.1 or WP_005763758.1 or EC2762100_RS05525 or WP_005766395.1) or (EC2762100_RS03185 or WP_000789986.1)
   MetaNetX MNXR93649

15. ATP:erythritol 4-phosphotransferase
   ATP + Erythritol <-> ADP + D-Erythritol 4-phosphate  (cytosol)
   Genes: WP_001398097.1 or EC2762100_RS03655

16. Fructose-2, 6-Bisphosphate 2-Phosphatase, EC 3.1.3.46
   beta-D-fructofuranose 2,6-bisphosphate(4-) + H2O -> D-Fructose 6-phosphate + phosphate  (cytosol)
   Genes: EC2762100_RS21875
   KEGG R02731; MetaNetX MNXR99466

17. L-fucose isomerase, EC 5.3.1.25
   L-fucose <-> L-fuculose  (cytosol)
   Genes: WP_000724162.1 or EC2762100_RS09760
   MetaNetX MNXR2192

18. L-fuculokinase, EC 2.7.1.51
   ATP + L-fuculose -> ADP + L-Fuculose 1-phosphate + H+  (cytosol)
   Genes: (WP_000808392.1 or EC2762100_RS09755) or WP_001406477.1
   MetaNetX MNXR2193

19. Fucokinase, EC 2.7.1.52
   ATP + L-fucose -> ADP + L-Fucose 1-phosphate + H+  (cytosol)
   Genes: EC2762100_RS13010 or WP_000091263.1
   MetaNetX MNXR99595

20. Hexokinase (D-Mannose:ATP), EC 2.7.1.1, 2.7.1.7
   ATP + D-Mannose -> ADP + H+ + D-Mannose 6-phosphate  (cytosol)
   Rhea 11031; KEGG R01326; MetaNetX MNXR95795

21. Mannose-1-Phosphate Guanylyltransferase (GDP), EC 2.7.7.22
   GDP + H+ + D-Mannose 1-phosphate -> GDP-alpha-D-mannose(2-) + phosphate  (cytosol)
   Genes: EC2762100_RS13740 or EC2762100_RS13740
   Rhea 12908; KEGG R00883; MetaNetX MNXR101376

22. GDP-D-Mannose Dehydratase, EC 4.2.1.47
   GDP-alpha-D-mannose(2-) -> GDP-4-dehydro-6-deoxy-alpha-D-mannose(2-) + H2O  (cytosol)
   Genes: EC2762100_RS13720 or WP_000048190.1
   Rhea 23823; KEGG R00888; MetaNetX MNXR100377

23. GDP-L-Fucose Synthase, EC 1.1.1.271
   GDP-4-dehydro-6-deoxy-alpha-D-mannose(2-) + H+ + NADPH -> GDP-L-fucose(2-) + NADP+  (cytosol)
   Genes: EC2762100_RS13725
   Rhea 18888; KEGG R05692; MetaNetX MNXR100108

24. Alpha-galactosidase (EC 3.2.1.22)
   H2O + mannotriose (beta-1,4) <-> D-Galactose + Melibiose  (cytosol)
   Genes: WP_001735723.1 or EC2762100_RS08655 or EC2762100_RS02685
   MetaNetX MNXR79744

25. mannitol 1 phosphatase
   H2O + D-Mannitol 1-phosphate -> D-Mannitol + phosphate  (cytosol)
   Genes: EC2762100_RS19275
   MetaNetX MNXR33003

26. L-rhamnose isomerase, EC 5.3.1.14
   L-Rhamnose <-> L-Rhamnulose  (cytosol)
   Genes: (EC2762100_RS03775 or WP_001311268.1) or (EC2762100_RS03775 or WP_001311268.1)
   MetaNetX MNXR4630

27. rhamnulokinase, EC 2.7.1.5
   ATP + L-Rhamnulose -> ADP + H+ + L-Rhamnulose 1-phosphate  (cytosol)
   Genes: EC2762100_RS03770 or WP_001735947.1
   MetaNetX MNXR4631

28. salicylaldehyde:NAD+ oxidoreductase
   H2O + NAD+ + Salicylaldehyde <-> 2 H+ + NADH + Salicylic acid, o-Hydroxybenzoic acid  (cytosol)
   Genes: WP_000799956.1 or EC2762100_RS06235

Subsystem: Fructose and mannose metabolism